# Aminobenzoate degradation - Pseudomonas chlororaphis subsp. aurantiaca
KEGG pathway pcp00627
Organism: Pseudomonas chlororaphis subsp. aurantiaca (Prokaryotes > Bacteria > other Gammaproteobacteria > Pseudomonas)
Projected from a reference pathway through KEGG orthologs, so not all of it need apply to this organism.
Class: Metabolism > Xenobiotics biodegradation and metabolism

## Anthranilate degradation, anthranilate => catechol (module M00637, complete in this genome)
Step 1: Anthranilate => Catechol. Anthranilate + Oxygen + NADH + H+ <=> Catechol + Ammonia + CO2 + NAD+ (R00823, EC 1.14.12.1). Catalysed by anthranilate 1,2-dioxygenase (deaminating, decarboxylating) large subunit: JM49_26515; anthranilate 1,2-dioxygenase (deaminating, decarboxylating) small subunit: JM49_26520; anthranilate 1,2-dioxygenase reductase component: antC (JM49_26525). Alternatively: Anthranilate + Oxygen + NADPH + H+ <=> Catechol + Ammonia + CO2 + NADP+ (R00825, EC 1.14.12.1). Catalysed by anthranilate 1,2-dioxygenase (deaminating, decarboxylating) large subunit: JM49_26515; anthranilate 1,2-dioxygenase (deaminating, decarboxylating) small subunit: JM49_26520; anthranilate 1,2-dioxygenase reductase component: antC.

## Further reactions
  4-Hydroxy-3-methoxy-benzaldehyde => Vanillate. 4-Hydroxy-3-methoxy-benzaldehyde + NAD+ + H2O <=> Vanillate + NADH + H+ (R05699, EC 1.2.1.67). Catalysed by vanillin dehydrogenase: JM49_12995.
  Vanillate => 3,4-Dihydroxybenzoate. Vanillate + Oxygen + NADH + H+ <=> 3,4-Dihydroxybenzoate + NAD+ + H2O + Formaldehyde (R05274, EC 1.14.13.82). Catalysed by vanillate monooxygenase: JM49_17570; vanillate monooxygenase ferredoxin subunit: JM49_17575.
  4-Hydroxyphenylglyoxylate => 4-Hydroxybenzaldehyde. 4-Hydroxyphenylglyoxylate <=> 4-Hydroxybenzaldehyde + CO2 (R02672, EC 4.1.1.7). Catalysed by benzoylformate decarboxylase: JM49_17610.
  Links Ferulate and Feruloyl-CoA. Ferulate + CoA + ATP <=> Feruloyl-CoA + Products of ATP breakdown (R05744, EC 6.2.1.34). Catalysed by trans-feruloyl-CoA synthase: JM49_13000.
  alpha-Oxo-benzeneacetic acid => Benzaldehyde. alpha-Oxo-benzeneacetic acid <=> Benzaldehyde + CO2 (R01764, EC 4.1.1.7). Catalysed by benzoylformate decarboxylase: JM49_17610.
  Phenol => 4-Hydroxybenzoate. 4-Hydroxybenzoate <=> Phenol + CO2 (R01238, EC 4.1.1.61). Catalysed by flavin prenyltransferase: JM49_04010.
  Crotonoyl-CoA => (S)-3-Hydroxybutanoyl-CoA. (S)-3-Hydroxybutanoyl-CoA <=> Crotonoyl-CoA + H2O (R03026, EC 4.2.1.17). Catalysed by enoyl-CoA hydratase: JM49_15665.
  Benzonitrile => Benzoate. Benzonitrile + 2 H2O <=> Benzoate + Ammonia (R05591, EC 3.5.5.1). Catalysed by nitrilase: JM49_16190.
  Benzamide => Benzoate. Benzamide + H2O <=> Benzoate + Ammonia (R05590, EC 3.5.1.4). Catalysed by amidase: JM49_06205, JM49_10675, JM49_23460.

## Other genes on the map
  JM49_12990: p-hydroxycinnamoyl CoA hydratase/lyase [K18383; EC 4.1.2.61]

## Modules complete in this genome
  Anthranilate degradation, anthranilate => catechol (M00637)
